One subsystem of iUL909 (iAMB-RWTH-Aachen/Opol-GSMM), a genome-scale metabolic model of an organism or community that the file does not name: 3 reactions and 1 gene.
The model file names no subsystems; reactions are grouped by the subsystem or pathway that their identifiers have in BiGG, VMH, KEGG or MetaCyc, so a group may be only a fragment of its pathway.

- 2 ATP + L-Glutamine + H2O + Bicarbonate → 2 ADP + Carbamoyl phosphate + L-Glutamate + 2 H+ + Phosphate in the nucleus. CBPSn (EC 6.3.5.5), encoded by OGAPODRAFT_15212. fgenesh1_kg.1_#_185_#_isotig04065
- H2O + N4-Acetylaminobutanal + NAD+ → 4-Acetamidobutanoate + 2 H+ + NADH in the cytosol. N4 AcetylaminobutanalNAD oxidoreductase (EC 1.2.1.3), no gene assigned.
- L-1-Pyrroline-3-hydroxy-5-carboxylate + H2O + H+ ⇌ L-4-Hydroxyglutamate semialdehyde in the mitochondrion. PHCHGS, no gene assigned.

Subsystem: Arginine and Proline Metabolism